One subsystem of blankName (saracardoso/Metabolic_Models), a genome-scale metabolic model of Homo sapiens: 120 reactions and 134 genes.

- H+ + palmitoyl-CoA + serine -> 3-dehydrosphinganine + CO2 + CoA in the cytosol. MAR00738 (EC 2.3.1.50), encoded by SPTLC1 and SPTLC2 and SPTLC3. PMID 17023427, 9363775, 17331073, 11242114, 10722674, 12704216, 1317856.
- 3-dehydrosphinganine + H+ + NADPH -> NADP+ + sphinganine in the cytosol. MAR00741 (EC 1.1.1.102), encoded by KDSR. PMID 15328338, 1317856.
- ATP + sphinganine -> ADP + H+ + sphinganine-1-phosphate in the cytosol. MAR00744 (EC 2.7.1.91), encoded by SPHK2 or DBP or SPHK1. PMID 10947957, 10751414, 10802064, 11410609, 2061324. Closed in the default model.
- H2O + sphinganine-1-phosphate -> Pi + sphinganine in the cytosol. MAR00746 (EC 3.1.3.4), encoded by PLPP1 or LPIN2 or LPIN3 or LPIN1 or PLPP2 or PLPP3. PMID 12411432, 12815058, 7575445. Closed in the default model.
- sphinganine + acyl-CoA pool -> CoA + dihydroceramide pool + H+ in the cytosol. MAR00750 (EC 2.3.1.24), encoded by CERS4 or CERS5 or CERS2 or CERS3 or CERS6 or CERS1. PMID 16793762, 16100120, 18165233, 1317856, 9655376. Closed in the default model.
- dihydroceramide pool + H2O <-> sphinganine + fatty acid pool in the cytosol. MAR00753 (EC 3.5.1.23), encoded by ACER3 or ASAH1 or ACER1 or ACER2 or ASAH2. PMID 12133002, 4475632, 5810070.
- dihydroceramide pool + H+ + NADPH + O2 -> ceramide pool + 2 H2O + NADP+ in the cytosol. MAR00754 (EC 1.14.-.-), encoded by DEGS1 or DEGS2. PMID 11937514, 9188692, 16137923, 9312549, 9677340, 8449895, 10880336, 10722759, 11937514, 8449895, 11937514, 10722759, 11937514, 8449895, 10880336, 10722759, 10880336. Closed in the default model.
- ceramide pool + PC-LD pool -> 1,2-diacylglycerol-LD-PC pool + SM pool in the cytosol. MAR00736 (EC 2.7.8.27), encoded by SGMS2 or SGMS1. PMID 17449912, 14685263, 19233134, 4339164, 4817756, 17982138.
- H2O + SM pool -> ceramide pool + H+ + phosphocholine in the cytosol. MAR00795 (EC 3.1.4.12), encoded by SMPD3 or SMPD2 or SMPD4 or SMPD1 or ENPP7. PMID 10823942, 12885774, 37279. Closed in the default model.
- ceramide pool + CoA + H+ -> sphingosine + acyl-CoA pool in the cytosol. MAR00758 (EC 2.3.1.24), encoded by CERS4 or CERS5 or CERS2 or CERS3 or CERS6 or CERS1. PMID 17713573, 1317856, 9655376.
- ATP + sphingosine -> ADP + H+ + sphingosine-1-phosphate in the cytosol. MAR00773 (EC 2.7.1.91), encoded by SPHK2 or DBP or SPHK1. PMID 10947957, 10751414, 10802064, 11410609, 2061324. Closed in the default model.
- H2O + sphingosine-1-phosphate -> Pi + sphingosine in the cytosol. MAR00775 (EC 3.1.3.4), encoded by PLPP1 or LPIN2 or LPIN3 or LPIN1 or PLPP2 or PLPP3. PMID 9705349. Closed in the default model.
- sphingosine-1-phosphate -> ethanolamine-phosphate + hexadecenal in the cytosol. MAR00779 (EC 4.1.2.27), encoded by SGPL1. PMID 18558101, 11018465, 2061324, 5432798.
- ethanolamine-phosphate + hexadecanal -> sphinganine-1-phosphate in the cytosol. MAR00748 (EC 4.1.2.27), encoded by SGPL1. PMID 8558101, 11018465, 2061324, 5432798.
- H+ + hexadecenal + NADPH -> hexadecanal + NADP+ in the cytosol. MAR00781 (EC 1.3.1.27), no gene assigned.
- ATP + ceramide pool -> ADP + ceramide-1P pool + H+ in the cytosol. MAR00760 (EC 2.7.1.138), encoded by CERK. PMID 11956206. Closed in the default model.
- ceramide-1P pool + H2O -> ceramide pool + Pi in the cytosol. MAR00767 (EC 3.1.3.4), encoded by PLPP1 or LPIN2 or PLPPR2 or PLPPR4 or PLPPR3 or LPIN3 or LPIN1 or PLPP2 or PLPP5 or PLPP3 or PLPP4. PMID 8403799. Closed in the default model.
- ceramide pool + UDP-glucose -> glucosylceramide pool + H+ + UDP in the cytosol. MAR00761 (EC 2.4.1.80), encoded by UGCG. PMID 10856719. Closed in the default model.
- glucosylceramide pool + H2O -> ceramide pool + glucose in the cytosol. MAR00762 (EC 3.2.1.45), encoded by GBA2 or GBA1 or GBA3. PMID 12133002, 4475632, 5810070. Closed in the default model.
- H2O + SM pool -> sphingosylphosphorylcholine + fatty acid pool in the cytosol. MAR08245, no gene assigned. Closed in the default model.
- H2O + sphingosylphosphorylcholine -> H+ + phosphocholine + sphingosine in the cytosol. MAR08246 (EC 3.1.4.12), encoded by SMPD3 or SMPD2 or SMPD4 or SMPD1 or ENPP7. Closed in the default model.
- dihydroceramide pool + NADP+ -> ceramide pool + H+ + NADPH in the cytosol. MAR08219, encoded by DEGS1 or DEGS2. Closed in the default model.
- dihydroceramide pool + FAD -> ceramide pool + FADH2 in the cytosol. MAR08220, encoded by DEGS1 or DEGS2. Closed in the default model.
- dihydroceramide pool + H+ + NADH + O2 -> ceramide pool + 2 H2O + NAD+ in the cytosol. RE2675C, no gene assigned. PMID 10722759, 10880336, 11937514, 8449895.
- CDP-choline + ceramide pool -> CMP + H+ + SM pool in the endoplasmic reticulum. MAR00763 (EC 2.7.8.3), no gene assigned. PMID 10856719, 13610834. Closed in the default model.
- H2O + sphingosine-1-phosphate -> Pi + sphingosine in the extracellular. MAR00783 (EC 3.1.3.4), encoded by PLPP1 or PLPP2 or PLPP3. PMID 9705349. Closed in the default model.
- glucosylceramide pool + UDP-galactose -> H+ + LacCer pool + UDP in the Golgi apparatus. MAR08147 (EC 2.4.1.-), encoded by B3GNT3. Closed in the default model.
- LacCer pool + UDP-galactose -> globotriaosylceramide + H+ + UDP in the Golgi apparatus. MAR08148 (EC 2.4.1.228), encoded by A4GALT. Closed in the default model.
- globotriaosylceramide + UDP-N-acetyl-D-galactosamine -> globoside + H+ + UDP in the Golgi apparatus. MAR08149 (EC 2.4.1.79), encoded by B3GALNT1. Closed in the default model.
- globoside + UDP-galactose -> galactosylgloboside + H+ + UDP in the Golgi apparatus. MAR08150 (EC 2.4.1.-), encoded by B3GALT5. Closed in the default model.
- galactosylgloboside + UDP-N-acetylglucosamine -> glcnac-gal-globoside + H+ + UDP in the Golgi apparatus. MAR08151 (EC 2.4.1.-), encoded by B3GNT3. Closed in the default model.
- glcnac-gal-globoside + UDP-galactose -> gal-glcnac-gal-globoside + H+ + UDP in the Golgi apparatus. MAR08152 (EC 2.4.1.-), encoded by B3GNT3. Closed in the default model.
- CMP-N-acetylneuraminate + galactosylgloboside -> CMP + H+ + sialyl-galactosylgloboside in the Golgi apparatus. MAR08155 (EC 2.4.99.4), encoded by ST3GAL1 or ST3GAL4 or ST3GAL2. Closed in the default model.
- CMP-N-acetylneuraminate + sialyl-galactosylgloboside -> CMP + H+ + sialyl(1,3)-sialyl(2,6)-galactosylgloboside in the Golgi apparatus. MAR08156 (EC 2.4.99.-), encoded by ST6GALNAC2. Closed in the default model.
- CMP-N-acetylneuraminate + sialyl-galactosylgloboside -> CMP + H+ + sialyl(2,3)-sialyl(2,6)-galactosylgloboside in the Golgi apparatus. MAR08159 (EC 2.4.99.-), encoded by ST6GALNAC2. Closed in the default model.
- CMP-N-acetylneuraminate + sialyl-galactosylgloboside -> CMP + disialylgalactosylgloboside + H+ in the Golgi apparatus. MAR08162 (EC 2.4.99.8), encoded by ST8SIA1. Closed in the default model.
- galactosylgloboside + GDP-L-fucose -> fucosyl-galactosylgloboside + GDP + H+ in the Golgi apparatus. MAR08221 (EC 2.4.1.69), encoded by FUT1 or FUT2. Closed in the default model.
- globoside + N-acetylgalactosamine -> beta-GalNAc-globoside + H2O in the Golgi apparatus. MAR08194 (EC 2.4.1.-), encoded by B3GNT3. Closed in the default model.
- globoside + UDP-N-acetyl-D-galactosamine -> alpha-GalNAc-globoside + H+ + UDP in the Golgi apparatus. MAR08198 (EC 2.4.1.88), encoded by GBGT1. Closed in the default model.
- globotriaosylceramide + UDP-galactose -> galthcrm heparan sulfate + H+ + UDP in the Golgi apparatus. MAR08249 (EC 2.4.1.-), encoded by B3GNT3. Closed in the default model.
- galthcrm heparan sulfate + UDP-galactose -> galgalthcrm heparan sulfate + H+ + UDP in the Golgi apparatus. MAR08250 (EC 2.4.1.-), encoded by B3GNT3. Closed in the default model.
- galgalthcrm heparan sulfate + UDP-galactose -> galgalgalthcrm heparan sulfate + H+ + UDP in the Golgi apparatus. MAR08251 (EC 2.4.1.-), encoded by B3GNT3. Closed in the default model.
- LacCer pool + UDP-N-acetyl-D-galactosamine -> GA2 + H+ + UDP in the Golgi apparatus. MAR08165 (EC 2.4.1.92), encoded by B4GALNT1. Closed in the default model.
- GA2 + UDP-galactose -> GA1 + H+ + UDP in the Golgi apparatus. MAR08166 (EC 2.4.1.62), encoded by B3GALT4.
- CMP-N-acetylneuraminate + GA1 -> CMP + GM1b + H+ in the Golgi apparatus. MAR08167 (EC 2.4.99.4), encoded by ST3GAL1 or ST3GAL4 or ST3GAL2.
- CMP-N-acetylneuraminate + GM1b -> CMP + GD1alpha + H+ in the Golgi apparatus. MAR08168 (EC 2.4.99.-, 2.4.99.7), encoded by ST6GALNAC5 or ST6GALNAC4 or ST6GALNAC6 or ST6GALNAC3. Closed in the default model.
- CMP-N-acetylneuraminate + GD1alpha -> CMP + GT1aalpha + H+ in the Golgi apparatus. MAR08169 (EC 2.4.99.-), encoded by ST6GALNAC2. Closed in the default model.
- CMP-N-acetylneuraminate + GT1aalpha -> CMP + GQ1balpha + H+ in the Golgi apparatus. MAR08170 (EC 2.4.99.-), encoded by ST6GALNAC2.
- CMP-N-acetylneuraminate + GM1b -> CMP + GD1c + H+ in the Golgi apparatus. MAR08171 (EC 2.4.99.-), encoded by ST8SIA5. PMID 9199191.
- CMP-N-acetylneuraminate + GA2 -> CMP + GM2alpha + H+ in the Golgi apparatus. MAR08172 (EC 2.4.99.-), encoded by ST6GALNAC2. Closed in the default model.
- GM2alpha + UDP-galactose -> GM1alpha + H+ + UDP in the Golgi apparatus. MAR08173 (EC 2.4.1.-), encoded by B3GNT3. Closed in the default model.
- CMP-N-acetylneuraminate + GM1alpha -> CMP + GD1beta + H+ in the Golgi apparatus. MAR08174 (EC 2.4.99.-), encoded by ST6GALNAC2. Closed in the default model.
- CMP-N-acetylneuraminate + LacCer pool -> CMP + GM3 + H+ in the Golgi apparatus. MAR08184 (EC 2.4.99.9), encoded by ST3GAL5.
- CMP-N-acetylneuraminate + GM3 -> CMP + GD3 + H+ in the Golgi apparatus. MAR08179, encoded by ST8SIA1.
- CMP-N-acetylneuraminate + GD3 -> CMP + GT3 + H+ in the Golgi apparatus. MAR08180 (EC 2.4.99.-), encoded by ST8SIA5. PMID 9199191.
- GT3 + UDP-N-acetyl-D-galactosamine -> GT2 + H+ + UDP in the Golgi apparatus. MAR08192 (EC 2.4.1.92), encoded by B4GALNT1.
- GT2 + UDP-galactose -> GT1c + H+ + UDP in the Golgi apparatus. MAR08187 (EC 2.4.1.62), encoded by B3GALT4.
- CMP-N-acetylneuraminate + GT1c -> CMP + GQ1c + H+ in the Golgi apparatus. MAR08176 (EC 2.4.99.-), encoded by ST6GALNAC2.
- CMP-N-acetylneuraminate + GQ1c -> CMP + GP1c + H+ in the Golgi apparatus. MAR08177 (EC 2.4.99.-), encoded by ST8SIA5. PMID 1606358. Closed in the default model.
- CMP-N-acetylneuraminate + GQ1c -> CMP + GP1calpha + H+ in the Golgi apparatus. MAR08183 (EC 2.4.99.-), encoded by ST8SIA5.
- acetyl-CoA + GT3 -> 9-O-acetylated-GT3 + CoA in the Golgi apparatus. MAR08228, encoded by SLC33A1. Closed in the default model.
- GD3 + UDP-N-acetyl-D-galactosamine -> GD2 + H+ + UDP in the Golgi apparatus. MAR08191 (EC 2.4.1.92), encoded by B4GALNT1.
- GD2 + UDP-galactose -> GD1b + H+ + UDP in the Golgi apparatus. MAR08186 (EC 2.4.1.62), encoded by B3GALT4.
- CMP-N-acetylneuraminate + GD1b -> CMP + GT1b + H+ in the Golgi apparatus. MAR08189 (EC 2.4.99.4), encoded by ST3GAL1 or ST3GAL4 or ST3GAL2.
- CMP-N-acetylneuraminate + GT1b -> CMP + GQ1balpha + H+ in the Golgi apparatus. MAR08178 (EC 2.4.99.-), encoded by ST6GALNAC6.
- CMP-N-acetylneuraminate + GT1b -> CMP + GQ1b + H+ in the Golgi apparatus. MAR08181 (EC 2.4.99.-), encoded by ST8SIA5. PMID 9199191. Closed in the default model.
- acetyl-CoA + GD3 -> 9-O-acetylated-GD3 + CoA in the Golgi apparatus. MAR08226, encoded by SLC33A1. Closed in the default model.
- GM3 + UDP-N-acetyl-D-galactosamine -> GM2 + H+ + UDP in the Golgi apparatus. MAR08190 (EC 2.4.1.92), encoded by B4GALNT1. Closed in the default model.
- GM2 + UDP-galactose -> GM1 + H+ + UDP in the Golgi apparatus. MAR08185 (EC 2.4.1.62), encoded by B3GALT4.
- CMP-N-acetylneuraminate + GM1 -> CMP + GD1a + H+ in the Golgi apparatus. MAR08188 (EC 2.4.99.4), encoded by ST3GAL1 or ST3GAL4 or ST3GAL2.
- CMP-N-acetylneuraminate + GD1a -> CMP + GT1aalpha + H+ in the Golgi apparatus. MAR08175 (EC 2.4.99.-), encoded by ST6GALNAC6.
- CMP-N-acetylneuraminate + GD1a -> CMP + GT1a + H+ in the Golgi apparatus. MAR08182 (EC 2.4.99.-), encoded by ST8SIA5. PMID 9199191. Closed in the default model.
- beta-GalNAc-globoside + H+ + UDP -> globoside + UDP-N-acetyl-D-galactosamine in the lysosome. MAR08197, no gene assigned. Closed in the default model.
- alpha-GalNAc-globoside + H+ + UDP -> globoside + UDP-N-acetyl-D-galactosamine in the lysosome. MAR08201 (EC 3.2.1.49), encoded by NAGA. Closed in the default model.
- H2O + LacCer pool -> galactose + glucosylceramide pool in the lysosome. MAR00786 (EC 3.2.1.23), encoded by LCT and GLB1L and GLB1 and TMPPE. Closed in the default model.
- D-galactosyl-N-acylsphingosine + PAPS -> H+ + PAP + sulfatide galactocerebroside in the Golgi apparatus. MAR08206 (EC 2.8.2.11), encoded by GAL3ST1. Closed in the default model.
- H2O + sulfatide galactocerebroside -> D-galactosyl-N-acylsphingosine + H+ + sulfate in the lysosome. MAR08209, encoded by ARSA. Closed in the default model.
- D-galactosyl-N-acylsphingosine + H2O -> ceramide pool + galactose in the lysosome. MAR08210 (EC 3.2.1.46), encoded by GALC. Closed in the default model.
- ceramide pool + H2O -> sphingosine + fatty acid pool in the lysosome. MAR08211, encoded by ASAH1.
- digalactosylceramide + PAPS -> digalactosylceramidesulfate + H+ + PAP in the Golgi apparatus. MAR08212 (EC 2.8.2.11), encoded by GAL3ST1. Closed in the default model.
- digalactosylceramide + H2O -> D-galactosyl-N-acylsphingosine + galactose in the lysosome. MAR08217 (EC 3.2.1.22), encoded by GLA. Closed in the default model.
- acetyl-CoA + GD3 -> 9-O-acetylated-GD3 + CoA in the cytosol. MAR08224, encoded by SLC33A1. Closed in the default model.
- acetyl-CoA + GT3 -> 9-O-acetylated-GT3 + CoA in the cytosol. MAR08227, encoded by SLC33A1. Closed in the default model.
- H2O + sphinganine-1-phosphate -> Pi + sphinganine in the endoplasmic reticulum. MAR08233 (EC 3.1.3.-), encoded by SGPP1. Closed in the default model.
- H2O + sphingosine-1-phosphate -> Pi + sphingosine in the endoplasmic reticulum. MAR08235 (EC 3.1.3.-), encoded by SGPP1. Closed in the default model.
- H2O + sphingosine-1-phosphate -> ethanolamine-phosphate + H+ + palmitate in the endoplasmic reticulum. MAR08238 (EC 4.1.2.27), encoded by SGPL1.
- ceramide pool + UDP-glucose -> glucosylceramide pool + H+ + UDP in the endoplasmic reticulum. MAR08248 (EC 2.4.1.80), encoded by UGCG. Closed in the default model.
- glucosylceramide pool + UDP-galactose -> H+ + LacCer pool + UDP in the endoplasmic reticulum. MAR00765 (EC 2.4.1.-), encoded by GLT8D1 or B4GALT7 or PIGV or PIGB or POMGNT1 or B4GALT1 or UGGT2 or GALNTL5 or GALNT7 or B4GALT2 or A4GNT or B4GALT6 or PIGZ or GLT8D2 or B4GALT4 or GCNT7 or STT3A or UGGT1 or B4GALNT3 or PIGM or OGT or GBGT1 or B3GNT7 or B4GALT5 or B4GALT3 or B3GALT2 or B3GALNT2 or POGLUT1 or STT3B or B4GALNT2 or MGAT5B or B3GNT2 or B3GALT1 or FUT9 or POFUT3 or QTGAL or B3GNT4 or B3GNT5 or B3GNT8 or B3GNT3 or FUT7 or B4GALNT4 or B3GALT5 or B3GLCT or ALG1L1P or FUT4 or POFUT4 or B3GNT6 or GLT6D1 or MGAT4D or B3GNT9 or ALG1L2. PMID 10856719. Closed in the default model.
- UDP-N-acetyl-D-galactosamine + Galactosyl Glucosyl Ceramide -> GA2 + H+ + UDP in the Golgi apparatus. Beta-1, 4 N-Acetylgalactosaminyltransferase (EC 2.4.1.92), encoded by B4GALNT1. PMID 1601877, 8702839.
- H2O + Ganglioside Gm1 -> galactose + GM2 in the lysosome. Beta-Galactosidase, Lysosomal, encoded by CTSA or GALNS or GLB1 or GM2A or PSAP or NEU1. Closed in the default model.
- GM2 + H2O -> GM3 + N-acetylgalactosamine in the lysosome. Hexosaminidase A, Lysosomal, encoded by HEXB and GM2A and HEXA.
- GM3 + H2O -> N-acetylneuraminate + Galactosyl Glucosyl Ceramide in the lysosome. Sialidase, Lysosomal (Neu1), encoded by CTSA and GALNS and GLB1 and NEU1.
- H2O + GA1 -> galactose + GA2 in the lysosome. Beta-Galactosidase, Lysosomal, encoded by CTSA or GALNS or GLB1 or GM2A or PSAP or NEU1.
- H2O + GA2 -> N-acetylgalactosamine + Galactosyl Glucosyl Ceramide in the lysosome. Hexosaminidase A;Lysosomal Or Hexosaminidase B;Lysosomal, encoded by (HEXB and GM2A and HEXA) or (HEXB and GM2A).
- H2O + GD1b -> galactose + GD2 in the lysosome. Beta-Galactosidase, Lysosomal, encoded by GLB1.
- H2O + GD2 -> N-acetylgalactosamine + GD3 in the lysosome. Hexosaminidase A, Lysosomal, encoded by HEXB and HEXA.
- globotriaosylceramide + H2O -> galactose + Galactosyl Glucosyl Ceramide in the lysosome. Alpha-Galactosidase, Lysosomal, encoded by GLA and PSAP.
- GD1a + H2O -> N-acetylneuraminate + Ganglioside Gm1 in the cytosol. Sialidase, Cytosol (Neu2), encoded by NEU2. Closed in the default model.
- H2O + Ganglioside Gm1 -> GA1 + N-acetylneuraminate in the cytosol. Sialidase, Cytosol (Neu2), encoded by NEU2. Closed in the default model.
- GD1b + H2O -> N-acetylneuraminate + Ganglioside Gm1 in the cytosol. Sialidase, Cytosol (Neu2), encoded by NEU2. Closed in the default model.
- GD1c + H2O -> N-acetylneuraminate + GM1b in the extracellular. Sialidase, Plasma Membrane (Neu3), no gene assigned. Closed in the default model.
- H2O + GM1b -> N-acetylneuraminate + GA1 in the extracellular. Sialidase, Plasma Membrane (Neu3), encoded by NEU3. Closed in the default model.
- H2O + GD1a -> N-acetylneuraminate + Ganglioside Gm1 in the extracellular. Sialidase, Plasma Membrane (Neu3), encoded by NEU3. Closed in the default model.
- GQ1b + H2O -> N-acetylneuraminate + GT1b in the extracellular. Sialidase, Plasma Membrane (Neu3), encoded by NEU3. Closed in the default model.
- H2O + GT1b -> N-acetylneuraminate + GD1b in the extracellular. Sialidase, Plasma Membrane (Neu3), encoded by NEU3. Closed in the default model.
- H2O + GD1b -> N-acetylneuraminate + Ganglioside Gm1 in the extracellular. Sialidase, Plasma Membrane (Neu3), encoded by NEU3. Closed in the default model.
- H2O + GD2 -> GM2 + N-acetylneuraminate in the extracellular. Sialidase, Plasma Membrane (Neu3), encoded by NEU3. Closed in the default model.
- H2O + GM2 -> N-acetylgalactosamine + GM3 in the extracellular. Hexosaminidase A, Plasma Membrane, encoded by HEXB and GM2A and HEXA.
- H2O + GM3 -> N-acetylneuraminate + Galactosyl Glucosyl Ceramide in the extracellular. Sialidase, Plasma Membrane (Neu3), encoded by NEU3. Closed in the default model.
- H2O + Galactosyl Glucosyl Ceramide -> galactose + glucosylceramide pool in the extracellular. Beta-Galactosidase, Plasma Membrane, encoded by GLB1.
- galactose + glucosylceramide pool -> H2O + LacCer pool in the extracellular. MAR00766 (EC 3.2.1.23), encoded by LCT or GLB1L or GLB1. PMID 12133002, 4475632, 5810070.
- glucosylceramide pool + H2O -> glucose + ceramide pool in the extracellular. Beta-Glucosidase, Plasma Membrane (Gba2), encoded by GBA2.
- ceramide pool [extracellular] -> ceramide pool [cytosol]. Ceramide Diffusion, no gene assigned. Closed in the default model.
- PC-LD pool + ceramide pool -> SM pool + 1,2-diacylglycerol-LD-PC pool in the extracellular. Sphingomyelin Synthase 2, encoded by SGMS2. Closed in the default model.
- GM3 + CMP-N-acetylneuraminate -> CMP + H+ + GD3 in the extracellular. Alpha-N-Acetylneuraminate Alpha-2, 8-Sialyltransferase, encoded by ST8SIA4.
- H2O + GD3 -> N-acetylneuraminate + GM3 in the extracellular. Sialidase, Plasma Membrane (Neu3), encoded by NEU3. Closed in the default model.
- ceramide pool + PC-LD pool -> SM pool + 1,2-diacylglycerol-LD-PC pool in the Golgi apparatus. MAR00735 (EC 2.7.8.27), encoded by SGMS2 or SGMS1. PMID 17449912, 14976195, 14685263, 4339164, 4817756. Closed in the default model.
- H2O + SM pool -> ceramide pool + H+ + phosphocholine in the Golgi apparatus. MAR08242 (EC 3.1.4.12), encoded by SMPD3. Closed in the default model.
- ceramide pool + PC-LD pool -> SM pool + 1,2-diacylglycerol-LD-PC pool in the nucleus. Sphingomyelin Synthase, no gene assigned. Closed in the default model.
- H2O + SM pool -> H+ + ceramide pool + phosphocholine in the nucleus. Neutral Sphingomyelinase, encoded by SMPD3. Closed in the default model.

Subsystem: Sphingolipid metabolism